One subsystem of KBase model GCF_000495935.2, a genome-scale metabolic model of Elizabethkingia anophelis NUHP1: 21 reactions and 20 genes.
The model file names no subsystems; reactions are grouped by the subsystem or pathway that their identifiers have in BiGG, VMH, KEGG or MetaCyc, so a group may be only a fragment of its pathway.

1. (2S,3S)-3-hydroxy-2-methylbutanoyl-CoA:NAD+ oxidoreductase, EC 1.1.1.178, 1.1.1.35
   NAD + 2-methyl-3-hydroxy-butyryl-CoA ⇌ NADH + H+ + 2-Methylacetoacetyl-CoA  (cytosol)
   Genes: BD94_RS16975 and BD94_RS04385 and BD94_RS11000

2. acetyl-CoA:propanoyl-CoA 2-C-acetyltransferase, EC 2.3.1.16, 2.3.1.9
   Acetyl-CoA + Propionyl-CoA ⇌ CoA + 2-Methylacetoacetyl-CoA  (cytosol)
   Genes: BD94_RS10995 and BD94_RS04520 and BD94_RS16965 and BD94_RS04510

3. 2-methylpropanoyl-CoA:enzyme N6-(dihydrolipoyl)lysine S-(2-methylpropanoyl)transferase, EC 2.3.1.168
   Dihydrolipoamide + Isobutyryl-CoA ⇌ CoA + S-(2-Methylpropionyl)-dihydrolipoamide  (cytosol)
   Genes: BD94_RS12165

4. rxn07431, EC 1.2.4.4
   Lipoamide + 2-Methyl-1-hydroxypropyl-TPP ⇌ TPP + S-(2-Methylpropionyl)-dihydrolipoamide  (cytosol)
   Genes: BD94_RS13470 and BD94_RS11900

5. rxn07434, EC 1.2.4.4
   TPP + H+ + 3MOP → CO2 + 2-Methyl-1-hydroxybutyl-TPP  (cytosol)
   Genes: BD94_RS13470 and BD94_RS11900

6. rxn07435, EC 1.2.4.4
   Lipoamide + 2-Methyl-1-hydroxybutyl-TPP ⇌ TPP + S-(2-Methylbutanoyl)-dihydrolipoamide-E  (cytosol)
   Genes: BD94_RS13470 and BD94_RS11900

7. rxn07433, EC 1.2.4.4
   Lipoamide + 3-Methyl-1-hydroxybutyl-TPP ⇌ TPP + S-(3-Methylbutanoyl)-dihydrolipoamide-E  (cytosol)
   Genes: BD94_RS13470 and BD94_RS11900

8. rxn07430, EC 1.2.4.4
   TPP + H+ + 3-Methyl-2-oxobutanoate → CO2 + 2-Methyl-1-hydroxypropyl-TPP  (cytosol)
   Genes: BD94_RS13470 and BD94_RS11900

9. rxn07432, EC 1.2.4.4
   TPP + H+ + 4MOP → CO2 + 3-Methyl-1-hydroxybutyl-TPP  (cytosol)
   Genes: BD94_RS13470 and BD94_RS11900

10. 3-methylbutanoyl-CoA:enzyme N6-(dihydrolipoyl)lysine S-(3-methylbutanoyl)transferase, EC 2.3.1.168
   Dihydrolipoamide + Isovaleryl-CoA ⇌ CoA + S-(3-Methylbutanoyl)-dihydrolipoamide-E  (cytosol)
   Genes: BD94_RS12165

11. (S)-2-methylbutanoyl-CoA:enzyme N6-(dihydrolipoyl)lysine S-(2-methylbutanoyl)transferase, EC 2.3.1.168
   Dihydrolipoamide + 2-Methylbutyryl-CoA ⇌ CoA + S-(2-Methylbutanoyl)-dihydrolipoamide-E  (cytosol)
   Genes: BD94_RS12165

12. (S)-3-Hydroxy-3-methylglutaryl-CoA hydro-lyase (trans-3-methylglutaconyl-CoA-forming), EC 4.2.1.18
   HMG-CoA ⇌ H2O + 3-Methylglutaconyl-CoA  (cytosol)
   Genes: BD94_RS16935

13. 3-Methylcrotonoyl-CoA:carbon-dioxide ligase (ADP-forming), EC 6.4.1.4
   ATP + H2CO3 + Dimethylacryloyl-CoA ⇌ ADP + Phosphate + H+ + 3-Methylglutaconyl-CoA  (cytosol)
   Genes: BD94_RS01735

14. L-Isoleucine:2-oxoglutarate aminotransferase, EC 2.6.1.42
   2-Oxoglutarate + L-Isoleucine ⇌ L-Glutamate + 3MOP  (cytosol)
   Genes: BD94_RS10070

15. L-Valine:2-oxoglutarate aminotransferase, EC 2.6.1.42, 2.6.1.6
   2-Oxoglutarate + L-Valine ⇌ L-Glutamate + 3-Methyl-2-oxobutanoate  (cytosol)
   Genes: BD94_RS10070

16. L-Leucine:2-oxoglutarate aminotransferase, EC 2.6.1.42, 2.6.1.6, 2.6.1.67
   2-Oxoglutarate + L-Leucine ⇌ L-Glutamate + 4MOP  (cytosol)
   Genes: BD94_RS10070

17. (S)-3-Hydroxyisobutyryl-CoA hydro-lyase, EC 4.2.1.17
   H2O + Methacrylyl-CoA ⇌ (S)-3-Hydroxyisobutyryl-CoA  (cytosol)
   Genes: BD94_RS18885 and BD94_RS16980

18. (S)-3-Hydroxyisobutyryl-CoA hydrolase, EC 3.1.2.4
   H2O + (S)-3-Hydroxyisobutyryl-CoA → CoA + H+ + 3-Hydroxyisobutyrate  (cytosol)
   Genes: BD94_RS14660

19. (2S,3S)-3-Hydroxy-2-methylbutanoyl-CoA hydro-liase, EC 4.2.1.17
   2-methyl-3-hydroxy-butyryl-CoA ⇌ H2O + Tiglyl-CoA  (cytosol)
   Genes: (BD94_RS18885 and BD94_RS16980) or BD94_RS11000

20. Methylmalonyl-CoA epimerase, EC 5.1.99.1
   L-methylmalonyl-CoA ⇌ D-methylmalonyl-CoA  (cytosol)
   Genes: BD94_RS14780

21. (R)-Methylmalonyl-CoA CoA-carbonylmutase, EC 5.4.99.2
   L-methylmalonyl-CoA ⇌ Succinyl-CoA  (cytosol)
   Genes: BD94_RS01215 and BD94_RS19245 and BD94_RS11055

Subsystem: Valine, leucine and isoleucine degradation